AGORA2 Escherichia coli 88 1467: Transport, periplasmatic (part 2 of 6)
Organism: Escherichia coli 88 1467
1140 reactions.

reaction | equation | compartment | EC | gene rule | PMID
ALAGLNabcpp: L-alanyl-L-glutamine transport via ABC system, periplasmatic | L-alanyl-L-glutamine [periplasm] + ATP [cytosol] + Water [cytosol] -> ADP [cytosol] + L-alanyl-L-glutamine [cytosol] + proton [cytosol] + hydrogenphosphate [cytosol] | several | - | - | -
ALAGLUtex: L-alanyl-L-glutamate diffusion extracellular to periplasm | L-alanyl-L-glutamate [extracellular space] <-> L-alanyl-L-glutamate [periplasm] | several | - | - | -
ALAGLUabcpp: L-alanyl-L-glutamate transport via ABC system, periplasmatic | L-alanyl-L-glutamate [periplasm] + ATP [cytosol] + Water [cytosol] -> ADP [cytosol] + L-alanyl-L-glutamate [cytosol] + proton [cytosol] + hydrogenphosphate [cytosol] | several | - | - | -
ALAGLYtex: L-alanylglycine diffusion extracellular to periplasm | L-alanylglycine [extracellular space] <-> L-alanylglycine [periplasm] | several | - | - | -
ALAGLYabcpp: L-alanylglycine transport via ABC system, periplasmatic | L-alanylglycine [periplasm] + ATP [cytosol] + Water [cytosol] -> ADP [cytosol] + L-alanylglycine [cytosol] + proton [cytosol] + hydrogenphosphate [cytosol] | several | - | - | -
ALAHIStex: L-alanyl-L-histidine diffusion extracellular to periplasm | L-alanyl-L-histidine [extracellular space] <-> L-alanyl-L-histidine [periplasm] | several | - | - | -
ALAHISabcpp: L-alanyl-L-histidine transport via ABC system, periplasmatic | L-alanyl-L-histidine [periplasm] + ATP [cytosol] + Water [cytosol] -> ADP [cytosol] + L-alanyl-L-histidine [cytosol] + proton [cytosol] + hydrogenphosphate [cytosol] | several | - | - | -
ALALEUtex: L-alanyl-L-leucine diffusion extracellular to periplasm | L-alanyl-L-leucine [extracellular space] <-> L-alanyl-L-leucine [periplasm] | several | - | - | -
ALALEUabcpp: L-alanyl-L-leucine transport via ABC system, periplasmatic | L-alanyl-L-leucine [periplasm] + ATP [cytosol] + Water [cytosol] -> ADP [cytosol] + L-alanyl-L-leucine [cytosol] + proton [cytosol] + hydrogenphosphate [cytosol] | several | - | - | -
ALATHRtex: L-alanyl-L-threonine diffusion extracellular to periplasm | L-alanyl-L-threonine [extracellular space] <-> L-alanyl-L-threonine [periplasm] | several | - | - | -
ALATHRabcpp: L-alanyl-L-threonine transport via ABC system, periplasmatic | L-alanyl-L-threonine [periplasm] + ATP [cytosol] + Water [cytosol] -> ADP [cytosol] + L-alanyl-L-threonine [cytosol] + proton [cytosol] + hydrogenphosphate [cytosol] | several | - | - | -
ALA_Dtex: D-alanine diffusion extracellular to periplasm | D-alanine [extracellular space] <-> D-alanine [periplasm] | several | - | - | -
DALAt2rpp: D-Alanine Transport via Proton Symport, periplasmatic | D-alanine [periplasm] + proton [periplasm] <-> D-alanine [cytosol] + proton [cytosol] | several | - | - | -
ALA_Ltex: L-alanine diffusion extracellular to periplasm | L-alanine [extracellular space] <-> L-alanine [periplasm] | several | - | - | -
ALAPAT4tepp: Transport of Alanine via Pat4, periplasmatic | L-alanine [periplasm] <-> L-alanine [cytosol] | several | - | - | -
ALAt2pp: L-alanine transport in via proton symport, periplasmatic | L-alanine [periplasm] + proton [periplasm] -> L-alanine [cytosol] + proton [cytosol] | several | - | - | -
ALLTNtex: Allantoin diffusion extracellular to periplasm | Allantoin [extracellular space] <-> Allantoin [periplasm] | several | - | - | -
ALLTNt2rpp: Allatoin transport in via proton symport, periplasmatic | Allantoin [periplasm] + proton [periplasm] <-> Allantoin [cytosol] + proton [cytosol] | several | - | - | -
ALPZ_4OH_GLCtex: 4-Hydroxyalprazolam Glucuronide diffusion extracellular to periplasm | 4-Hydroxyalprazolam Glucuronide [extracellular space] <-> 4-Hydroxyalprazolam Glucuronide [periplasm] | several | - | - | -
ALPZ_4OH_GLCt2pp: Glucuronate transport in via proton symport 4-Hydroxyalprazolam Glucuronide, periplasmatic | 4-Hydroxyalprazolam Glucuronide [periplasm] + proton [periplasm] -> 4-Hydroxyalprazolam Glucuronide [cytosol] + proton [cytosol] | several | - | - | -
ALPZ_4OHtepp: beta-glucuronidase reaction product export 4-Hydroxyalprazolam, periplasmatic | 4-Hydroxyalprazolam [cytosol] -> 4-Hydroxyalprazolam [periplasm] | several | - | - | -
ALPZ_4OHtex: 4-Hydroxyalprazolam diffusion extracellular to periplasm | 4-Hydroxyalprazolam [extracellular space] <-> 4-Hydroxyalprazolam [periplasm] | several | - | - | -
ALPZ_AOH_GLCtex: Alpha-Hydroxyalprazolam Glucuronide diffusion extracellular to periplasm | Alpha-Hydroxyalprazolam Glucuronide [extracellular space] <-> Alpha-Hydroxyalprazolam Glucuronide [periplasm] | several | - | - | -
ALPZ_AOH_GLCt2pp: Glucuronate transport in via proton symport Alpha-Hydroxyalprazolam Glucuronide, periplasmatic | Alpha-Hydroxyalprazolam Glucuronide [periplasm] + proton [periplasm] -> Alpha-Hydroxyalprazolam Glucuronide [cytosol] + proton [cytosol] | several | - | - | -
ALPZ_AOHtepp: beta-glucuronidase reaction product export Alpha-Hydroxyalprazolam, periplasmatic | Alpha-Hydroxyalprazolam [cytosol] -> Alpha-Hydroxyalprazolam [periplasm] | several | - | - | -
ALPZ_AOHtex: Alpha-Hydroxyalprazolam diffusion extracellular to periplasm | Alpha-Hydroxyalprazolam [extracellular space] <-> Alpha-Hydroxyalprazolam [periplasm] | several | - | - | -
AM14_GLCtex: Desmethylalfentanil Glucuronide (AM14 Glucuronide) diffusion extracellular to periplasm | Desmethylalfentanil Glucuronide (AM14 Glucuronide) [extracellular space] <-> Desmethylalfentanil Glucuronide (AM14 Glucuronide) [periplasm] | several | - | - | -
AM14_GLCt2pp: Glucuronate transport in via proton symport Desmethylalfentanil Glucuronide (AM14 Glucuronide), periplasmatic | Desmethylalfentanil Glucuronide (AM14 Glucuronide) [periplasm] + proton [periplasm] -> Desmethylalfentanil Glucuronide (AM14 Glucuronide) [cytosol] + proton [cytosol] | several | - | - | -
AM14tepp: beta-glucuronidase reaction product export Desmethylalfentanil (AM14), periplasmatic | Desmethylalfentanil (AM14) [cytosol] -> Desmethylalfentanil (AM14) [periplasm] | several | - | - | -
AM14tex: Desmethylalfentanil (AM14) diffusion extracellular to periplasm | Desmethylalfentanil (AM14) [extracellular space] <-> Desmethylalfentanil (AM14) [periplasm] | several | - | - | -
AM1CCStepp: beta-glucuronidase reaction product export AM1c (cyclosporine), periplasmatic | AM1c (cyclosporine) [cytosol] -> AM1c (cyclosporine) [periplasm] | several | - | - | -
AM1CCStex: AM1c (cyclosporine) diffusion extracellular to periplasm | AM1c (cyclosporine) [extracellular space] <-> AM1c (cyclosporine) [periplasm] | several | - | - | -
AM1CGLCtex: AM1c-glucuronide (cyclosporine) diffusion extracellular to periplasm | AM1c-glucuronide (cyclosporine) [extracellular space] <-> AM1c-glucuronide (cyclosporine) [periplasm] | several | - | - | -
AM1CGLCt2pp: Glucuronate transport in via proton symport AM1c-glucuronide (cyclosporine), periplasmatic | AM1c-glucuronide (cyclosporine) [periplasm] + proton [periplasm] -> AM1c-glucuronide (cyclosporine) [cytosol] + proton [cytosol] | several | - | - | -
AM5_GLCtex: N-(4-Hydroxyphenyl)Propanamide Glucuronide (AM5 Glucuronide) diffusion extracellular to periplasm | N-(4-Hydroxyphenyl)Propanamide Glucuronide (AM5 Glucuronide) [extracellular space] <-> N-(4-Hydroxyphenyl)Propanamide Glucuronide (AM5 Glucuronide) [periplasm] | several | - | - | -
AM5_GLCt2pp: Glucuronate transport in via proton symport N-(4-Hydroxyphenyl)Propanamide Glucuronide (AM5 Glucuronide), periplasmatic | N-(4-Hydroxyphenyl)Propanamide Glucuronide (AM5 Glucuronide) [periplasm] + proton [periplasm] -> N-(4-Hydroxyphenyl)Propanamide Glucuronide (AM5 Glucuronide) [cytosol] + proton [cytosol] | several | - | - | -
AM5tepp: beta-glucuronidase reaction product export N-(4-Hydroxyphenyl)Propanamide (AM5), periplasmatic | N-(4-Hydroxyphenyl)Propanamide (AM5) [cytosol] -> N-(4-Hydroxyphenyl)Propanamide (AM5) [periplasm] | several | - | - | -
AM5tex: N-(4-Hydroxyphenyl)Propanamide (AM5) diffusion extracellular to periplasm | N-(4-Hydroxyphenyl)Propanamide (AM5) [extracellular space] <-> N-(4-Hydroxyphenyl)Propanamide (AM5) [periplasm] | several | - | - | -
AM6_GLCtex: Desmethylnoralfentanil Glucuronide (AM6 Glucuronide) diffusion extracellular to periplasm | Desmethylnoralfentanil Glucuronide (AM6 Glucuronide) [extracellular space] <-> Desmethylnoralfentanil Glucuronide (AM6 Glucuronide) [periplasm] | several | - | - | -
AM6_GLCt2pp: Glucuronate transport in via proton symport Desmethylnoralfentanil Glucuronide (AM6 Glucuronide), periplasmatic | Desmethylnoralfentanil Glucuronide (AM6 Glucuronide) [periplasm] + proton [periplasm] -> Desmethylnoralfentanil Glucuronide (AM6 Glucuronide) [cytosol] + proton [cytosol] | several | - | - | -
AM6tepp: beta-glucuronidase reaction product export Desmethylnoralfentanil (AM6), periplasmatic | Desmethylnoralfentanil (AM6) [cytosol] -> Desmethylnoralfentanil (AM6) [periplasm] | several | - | - | -
AM6tex: Desmethylnoralfentanil (AM6) diffusion extracellular to periplasm | Desmethylnoralfentanil (AM6) [extracellular space] <-> Desmethylnoralfentanil (AM6) [periplasm] | several | - | - | -
AMIO_C_GLCtex: Carboxylamiodarone Glucuronide (M19) diffusion extracellular to periplasm | Carboxylamiodarone Glucuronide (M19) [extracellular space] <-> Carboxylamiodarone Glucuronide (M19) [periplasm] | several | - | - | -
AMIO_C_GLCt2pp: Glucuronate transport in via proton symport Carboxylamiodarone Glucuronide (M19), periplasmatic | Carboxylamiodarone Glucuronide (M19) [periplasm] + proton [periplasm] -> Carboxylamiodarone Glucuronide (M19) [cytosol] + proton [cytosol] | several | - | - | -
AMIO_Ctepp: beta-glucuronidase reaction product export Carboxylamiodarone (M12), periplasmatic | Carboxylamiodarone (M12) [cytosol] -> Carboxylamiodarone (M12) [periplasm] | several | - | - | -
AMIO_Ctex: Carboxylamiodarone (M12) diffusion extracellular to periplasm | Carboxylamiodarone (M12) [extracellular space] <-> Carboxylamiodarone (M12) [periplasm] | several | - | - | -
AMIO_GLCtex: Amiodarone Glucuronide (M16) diffusion extracellular to periplasm | Amiodarone Glucuronide (M16) [extracellular space] <-> Amiodarone Glucuronide (M16) [periplasm] | several | - | - | -
AMIO_GLCt2pp: Glucuronate transport in via proton symport Amiodarone Glucuronide (M16), periplasmatic | Amiodarone Glucuronide (M16) [periplasm] + proton [periplasm] -> Amiodarone Glucuronide (M16) [cytosol] + proton [cytosol] | several | - | - | -
AMIOtepp: beta-glucuronidase reaction product export Amiodarone, periplasmatic | Amiodarone [cytosol] -> Amiodarone [periplasm] | several | - | - | -
AMIOtex: Amiodarone diffusion extracellular to periplasm | Amiodarone [extracellular space] <-> Amiodarone [periplasm] | several | - | - | -
AMNTD_M6_GLCtex: Amantadine M6 Glucuronide diffusion extracellular to periplasm | Amantadine M6 Glucuronide [extracellular space] <-> Amantadine M6 Glucuronide [periplasm] | several | - | - | -
AMNTD_M6_GLCt2pp: Glucuronate transport in via proton symport Amantadine M6 Glucuronide, periplasmatic | Amantadine M6 Glucuronide [periplasm] + proton [periplasm] -> Amantadine M6 Glucuronide [cytosol] + proton [cytosol] | several | - | - | -
AMNTD_M6tepp: beta-glucuronidase reaction product export Oxidation Product Of M3 M6, periplasmatic | Oxidation Product Of M3 M6 [cytosol] -> Oxidation Product Of M3 M6 [periplasm] | several | - | - | -
AMNTD_M6tex: Oxidation Product Of M3 M6 diffusion extracellular to periplasm | Oxidation Product Of M3 M6 [extracellular space] <-> Oxidation Product Of M3 M6 [periplasm] | several | - | - | -
AMN_B_GLY_GLCtex: 4-Aminobenzoylglycine Glucuronide diffusion extracellular to periplasm | 4-Aminobenzoylglycine Glucuronide [extracellular space] <-> 4-Aminobenzoylglycine Glucuronide [periplasm] | several | - | - | -
AMN_B_GLY_GLCt2pp: Glucuronate transport in via proton symport 4-Aminobenzoylglycine Glucuronide, periplasmatic | 4-Aminobenzoylglycine Glucuronide [periplasm] + proton [periplasm] -> 4-Aminobenzoylglycine Glucuronide [cytosol] + proton [cytosol] | several | - | - | -
AMN_B_GLYtepp: beta-glucuronidase reaction product export 4-Aminobenzoylglycine, periplasmatic | 4-Aminobenzoylglycine [cytosol] -> 4-Aminobenzoylglycine [periplasm] | several | - | - | -
AMN_B_GLYtex: 4-Aminobenzoylglycine diffusion extracellular to periplasm | 4-Aminobenzoylglycine [extracellular space] <-> 4-Aminobenzoylglycine [periplasm] | several | - | - | -
ANZPtex: 7-Amino Nitrozepam diffusion extracellular to periplasm | 7-Amino Nitrozepam [extracellular space] <-> 7-Amino Nitrozepam [periplasm] | several | - | - | -
ARAB_Ltex: L-arabinose diffusion extracellular to periplasm | L-arabinose [extracellular space] <-> L-arabinose [periplasm] | several | - | - | -
ARBabcpp: L-arabinose transport via ABC system, periplasmatic | L-arabinose [periplasm] + ATP [cytosol] + Water [cytosol] -> ADP [cytosol] + L-arabinose [cytosol] + proton [cytosol] + hydrogenphosphate [cytosol] | several | 3.6.3.17 | - | -
ARBt2rpp: L-arabinose transport via proton symport, periplasmatic | L-arabinose [periplasm] + proton [periplasm] <-> L-arabinose [cytosol] + proton [cytosol] | several | - | - | -
ARBTtex: Arbutin diffusion extracellular to periplasm | Arbutin [extracellular space] <-> Arbutin [periplasm] | several | - | - | -
ARBTptspp: arbutin transport via PEP:Pyr PTS, periplasmatic | Arbutin [periplasm] + Phosphoenolpyruvate [cytosol] -> Arbutin 6-phosphate [cytosol] + Pyruvate [cytosol] | several | - | - | -
ARG_Ltex: L-arginine diffusion extracellular to periplasm | L-arginine [extracellular space] <-> L-arginine [periplasm] | several | - | - | -
r1667pp: Y+Lat2 Utilized Transport, periplasmatic | L-arginine [periplasm] + Ornithine [cytosol] <-> L-arginine [cytosol] + Ornithine [periplasm] | several | - | - | -
ORNabcpp: ornithine transport via ABC system, periplasmatic | ATP [cytosol] + Water [cytosol] + Ornithine [periplasm] -> ADP [cytosol] + proton [cytosol] + Ornithine [cytosol] + hydrogenphosphate [cytosol] | several | 3.6.3.21 | - | -
PTRCORNt7pp: putrescine/ornithine antiporter, periplasmatic | Ornithine [cytosol] + Putrescine [periplasm] <-> Ornithine [periplasm] + Putrescine [cytosol] | several | - | - | -
ORNtex: Ornithine diffusion extracellular to periplasm | Ornithine [extracellular space] <-> Ornithine [periplasm] | several | - | - | -
PTRCtex2pp: putrescine excretion (cytosol to extracellular), periplasmatic | Putrescine [cytosol] -> Putrescine [periplasm] | several | - | - | -
PTRCabcpp: Putrescine-ABC transport, periplasmatic | ATP [cytosol] + Water [cytosol] + Putrescine [periplasm] -> ADP [cytosol] + proton [cytosol] + hydrogenphosphate [cytosol] + Putrescine [cytosol] | several | 3.6.3.31 | - | -
PTRCt2pp: putrescine transport in via proton symport, periplasmatic | proton [periplasm] + Putrescine [periplasm] -> proton [cytosol] + Putrescine [cytosol] | several | - | - | -
PTRCtex: Putrescine diffusion extracellular to periplasm | Putrescine [extracellular space] <-> Putrescine [periplasm] | several | - | - | -
ASN_Ltex: L-asparagine diffusion extracellular to periplasm | L-asparagine [extracellular space] <-> L-asparagine [periplasm] | several | - | - | -
ASNt2rpp: L-asparagine reversible transport via proton symport, periplasmatic | L-asparagine [periplasm] + proton [periplasm] <-> L-asparagine [cytosol] + proton [cytosol] | several | - | - | -
ASO3tex: arsenite diffusion extracellular to periplasm | arsenite [extracellular space] <-> arsenite [periplasm] | several | - | - | -
ASO3tpp: arsenite transport via diffusion, periplasmatic | arsenite [periplasm] <-> arsenite [cytosol] | several | - | - | -
ASO4tex: arsenate diffusion extracellular to periplasm | arsenate [extracellular space] <-> arsenate [periplasm] | several | - | - | -
ASO4tpp: Arsenate transport via permease, periplasmatic | arsenate [periplasm] <-> arsenate [cytosol] | several | - | - | -
ASP_Ltex: L-aspartate diffusion extracellular to periplasm | L-aspartate [extracellular space] <-> L-aspartate [periplasm] | several | - | - | -
ASPabcpp: L-aspartate transport via ABC system, periplasmatic | L-aspartate [periplasm] + ATP [cytosol] + Water [cytosol] -> ADP [cytosol] + L-aspartate [cytosol] + proton [cytosol] + hydrogenphosphate [cytosol] | several | 3.6.3.21 | - | -
ASPt2_2ipp: Aspartate transport via proton symport (2 H) irreversible, periplasmatic | L-aspartate [periplasm] + 2 proton [periplasm] -> L-aspartate [cytosol] + 2 proton [cytosol] | several | - | - | -
ASPt2_3pp: L-asparate transport via proton symport (3 H), periplasmatic | L-aspartate [periplasm] + 3 proton [periplasm] -> L-aspartate [cytosol] + 3 proton [cytosol] | several | - | - | -
ATVACIDtepp: beta-glucuronidase reaction product export atorvastatin-acid, periplasmatic | atorvastatin-acid [cytosol] -> atorvastatin-acid [periplasm] | several | - | - | -
ATVACIDtex: atorvastatin-acid diffusion extracellular to periplasm | atorvastatin-acid [extracellular space] <-> atorvastatin-acid [periplasm] | several | - | - | -
ATVACYLGLUCtex: atorvastatin-acyl-glucuronide / G2 diffusion extracellular to periplasm | atorvastatin-acyl-glucuronide / G2 [extracellular space] <-> atorvastatin-acyl-glucuronide / G2 [periplasm] | several | - | - | -
ATVACYLGLUCt2pp: Glucuronate transport in via proton symport atorvastatin-acyl-glucuronide / G2, periplasmatic | atorvastatin-acyl-glucuronide / G2 [periplasm] + proton [periplasm] -> atorvastatin-acyl-glucuronide / G2 [cytosol] + proton [cytosol] | several | - | - | -
ATVETHGLUCtex: atorvastatin-ether-glucuronide -G1 diffusion extracellular to periplasm | atorvastatin-ether-glucuronide -G1 [extracellular space] <-> atorvastatin-ether-glucuronide -G1 [periplasm] | several | - | - | -
ATVETHGLUCt2pp: Glucuronate transport in via proton symport atorvastatin-ether-glucuronide -G1, periplasmatic | atorvastatin-ether-glucuronide -G1 [periplasm] + proton [periplasm] -> atorvastatin-ether-glucuronide -G1 [cytosol] + proton [cytosol] | several | - | - | -
ATVLACGLUCtex: atorvastatin-lactone-ether-glucuronide / G3 diffusion extracellular to periplasm | atorvastatin-lactone-ether-glucuronide / G3 [extracellular space] <-> atorvastatin-lactone-ether-glucuronide / G3 [periplasm] | several | - | - | -
ATVLACGLUCt2pp: Glucuronate transport in via proton symport atorvastatin-lactone-ether-glucuronide / G3, periplasmatic | atorvastatin-lactone-ether-glucuronide / G3 [periplasm] + proton [periplasm] -> atorvastatin-lactone-ether-glucuronide / G3 [cytosol] + proton [cytosol] | several | - | - | -
ATVLACtepp: beta-glucuronidase reaction product export atorvastatin-lactone, periplasmatic | atorvastatin-lactone [cytosol] -> atorvastatin-lactone [periplasm] | several | - | - | -
ATVLACtex: atorvastatin-lactone diffusion extracellular to periplasm | atorvastatin-lactone [extracellular space] <-> atorvastatin-lactone [periplasm] | several | - | - | -
BHPM_GLCtex: Bis-(P-Hydroxy-Phenyl)-Pyridyl-2-Methane Glucuronide diffusion extracellular to periplasm | Bis-(P-Hydroxy-Phenyl)-Pyridyl-2-Methane Glucuronide [extracellular space] <-> Bis-(P-Hydroxy-Phenyl)-Pyridyl-2-Methane Glucuronide [periplasm] | several | - | - | -
BHPM_GLCt2pp: Glucuronate transport in via proton symport Bis-(P-Hydroxy-Phenyl)-Pyridyl-2-Methane Glucuronide, periplasmatic | Bis-(P-Hydroxy-Phenyl)-Pyridyl-2-Methane Glucuronide [periplasm] + proton [periplasm] -> Bis-(P-Hydroxy-Phenyl)-Pyridyl-2-Methane Glucuronide [cytosol] + proton [cytosol] | several | - | - | -
BHPMtepp: beta-glucuronidase reaction product export (Bis-(P-Hydroxyphenyl)-Pyridyl-2-Methane, periplasmatic | (Bis-(P-Hydroxyphenyl)-Pyridyl-2-Methane [cytosol] -> (Bis-(P-Hydroxyphenyl)-Pyridyl-2-Methane [periplasm] | several | - | - | -
BHPMtex: (Bis-(P-Hydroxyphenyl)-Pyridyl-2-Methane diffusion extracellular to periplasm | (Bis-(P-Hydroxyphenyl)-Pyridyl-2-Methane [extracellular space] <-> (Bis-(P-Hydroxyphenyl)-Pyridyl-2-Methane [periplasm] | several | - | - | -
BILR_355tepp: beta-glucuronidase reaction product export BILR 355, periplasmatic | BILR 355 [cytosol] -> BILR 355 [periplasm] | several | - | - | -
BILR_355tex: BILR 355 diffusion extracellular to periplasm | BILR 355 [extracellular space] <-> BILR 355 [periplasm] | several | - | - | -
BILR_M10tex: BILR M10 diffusion extracellular to periplasm | BILR M10 [extracellular space] <-> BILR M10 [periplasm] | several | - | - | -
BILR_M10t2pp: Glucuronate transport in via proton symport BILR M10, periplasmatic | BILR M10 [periplasm] + proton [periplasm] -> BILR M10 [cytosol] + proton [cytosol] | several | - | - | -
BILR_M12tex: BILR M12 diffusion extracellular to periplasm | BILR M12 [extracellular space] <-> BILR M12 [periplasm] | several | - | - | -
BILR_M12t2pp: Glucuronate transport in via proton symport BILR M12, periplasmatic | BILR M12 [periplasm] + proton [periplasm] -> BILR M12 [cytosol] + proton [cytosol] | several | - | - | -
BILR_M14tepp: beta-glucuronidase reaction product export BILR M14, periplasmatic | BILR M14 [cytosol] -> BILR M14 [periplasm] | several | - | - | -
BILR_M14tex: BILR M14 diffusion extracellular to periplasm | BILR M14 [extracellular space] <-> BILR M14 [periplasm] | several | - | - | -
BILR_M15tex: BILR M15 diffusion extracellular to periplasm | BILR M15 [extracellular space] <-> BILR M15 [periplasm] | several | - | - | -
BILR_M15t2pp: Glucuronate transport in via proton symport BILR M15, periplasmatic | BILR M15 [periplasm] + proton [periplasm] -> BILR M15 [cytosol] + proton [cytosol] | several | - | - | -
BILR_M16tex: BILR M16 diffusion extracellular to periplasm | BILR M16 [extracellular space] <-> BILR M16 [periplasm] | several | - | - | -
BILR_M16t2pp: Glucuronate transport in via proton symport BILR M16, periplasmatic | BILR M16 [periplasm] + proton [periplasm] -> BILR M16 [cytosol] + proton [cytosol] | several | - | - | -
BILR_M7tepp: beta-glucuronidase reaction product export BILR M7, periplasmatic | BILR M7 [cytosol] -> BILR M7 [periplasm] | several | - | - | -
BILR_M7tex: BILR M7 diffusion extracellular to periplasm | BILR M7 [extracellular space] <-> BILR M7 [periplasm] | several | - | - | -
BSN_GLCtex: Bosentan Glucuronide diffusion extracellular to periplasm | Bosentan Glucuronide [extracellular space] <-> Bosentan Glucuronide [periplasm] | several | - | - | -
BSN_GLCt2pp: Glucuronate transport in via proton symport Bosentan Glucuronide, periplasmatic | Bosentan Glucuronide [periplasm] + proton [periplasm] -> Bosentan Glucuronide [cytosol] + proton [cytosol] | several | - | - | -
BSNtepp: beta-glucuronidase reaction product export Bosentan, periplasmatic | Bosentan [cytosol] -> Bosentan [periplasm] | several | - | - | -
BSNtex: Bosentan diffusion extracellular to periplasm | Bosentan [extracellular space] <-> Bosentan [periplasm] | several | - | - | -
BTNtex: Biotin diffusion extracellular to periplasm | Biotin [extracellular space] <-> Biotin [periplasm] | several | - | - | -
BTNT5rpp: Biotin uptake via permease (reversible), periplasmatic | Biotin [periplasm] <-> Biotin [cytosol] | several | - | - | -
BUTSO3tex: butanesulfonate diffusion extracellular to periplasm | butanesulfonate [extracellular space] <-> butanesulfonate [periplasm] | several | - | - | -
BUTSO3abcpp: butanesulfonate transport via ABC system, periplasmatic | ATP [cytosol] + butanesulfonate [periplasm] + Water [cytosol] -> ADP [cytosol] + butanesulfonate [cytosol] + proton [cytosol] + hydrogenphosphate [cytosol] | several | - | - | -
BZAMt2rpp: Benzamide transport via proton symport, periplasm | Benzamide [periplasm] + proton [periplasm] <-> Benzamide [cytosol] + proton [cytosol] | several | - | - | -
BZ_GLCtex: Benzoic Acid Glucuronide diffusion extracellular to periplasm | Benzoic Acid Glucuronide [extracellular space] <-> Benzoic Acid Glucuronide [periplasm] | several | - | - | -
BZ_GLCt2pp: Glucuronate transport in via proton symport Benzoic Acid Glucuronide, periplasmatic | Benzoic Acid Glucuronide [periplasm] + proton [periplasm] -> Benzoic Acid Glucuronide [cytosol] + proton [cytosol] | several | - | - | -
BZtepp: beta-glucuronidase reaction product export Benzoate, periplasmatic | benzoate [cytosol] -> benzoate [periplasm] | several | - | - | -
BZtex: benzoate diffusion extracellular to periplasm | benzoate [extracellular space] <-> benzoate [periplasm] | several | - | - | -
C02528tex: chenodeoxycholate diffusion extracellular to periplasm | chenodeoxycholate [extracellular space] <-> chenodeoxycholate [periplasm] | several | - | - | -
BIACt2pp: Bile acid transport, chenodeoxycholate, periplasmatic | chenodeoxycholate [periplasm] + proton [periplasm] <-> chenodeoxycholate [cytosol] + proton [cytosol] | several | - | - | -
CA2tex: calcium(2+) diffusion extracellular to periplasm | calcium(2+) [extracellular space] <-> calcium(2+) [periplasm] | several | 3.6.3.8 | - | -
CAt4ipp: Calcium transport via proton antiport, irreversible, periplasmatic | calcium(2+) [periplasm] + proton [cytosol] -> calcium(2+) [cytosol] + proton [periplasm] | several | - | - | -
CARIBUPGLU_Stex: S-carboxy ibuprofen glucuronide diffusion extracellular to periplasm | S-carboxy ibuprofen glucuronide [extracellular space] <-> S-carboxy ibuprofen glucuronide [periplasm] | several | - | - | -
CARIBUPGLU_St2pp: Glucuronate transport in via proton symport (in),S-carboxy ibuprofen glucuronide, periplasmatic | S-carboxy ibuprofen glucuronide [periplasm] + proton [periplasm] -> S-carboxy ibuprofen glucuronide [cytosol] + proton [cytosol] | several | - | - | -
CARIBUP_Stepp: beta-glucuronidase reaction product export,S-carboxy ibuprofen, periplasmatic | S-carboxy ibuprofen [cytosol] -> S-carboxy ibuprofen [periplasm] | several | - | - | -
CARIBUP_Stex: S-carboxy ibuprofen diffusion extracellular to periplasm | S-carboxy ibuprofen [extracellular space] <-> S-carboxy ibuprofen [periplasm] | several | - | - | -
CBL1tex: Cob(I)alamin diffusion extracellular to periplasm | Cob(I)alamin [extracellular space] <-> Cob(I)alamin [periplasm] | several | - | - | -
CBL1abcpp: Cob(1)alamin transport via ABC system, periplasmatic | ATP [cytosol] + Cob(I)alamin [periplasm] + Water [cytosol] -> ADP [cytosol] + Cob(I)alamin [cytosol] + proton [cytosol] + hydrogenphosphate [cytosol] | several | 3.6.3.33 | - | -
CBl1tepp: Cobalamin secretion, periplasmatic | Cob(I)alamin [cytosol] -> Cob(I)alamin [periplasm] | several | - | - | -
CBL2tex: Cob(II)alamin diffusion extracellular to periplasm | Cob(II)alamin [extracellular space] <-> Cob(II)alamin [periplasm] | several | - | - | -
CBL2abcpp: Cob(II)alamin transport via ABC system, periplasmatic | ATP [cytosol] + Cob(II)alamin [periplasm] + Water [cytosol] -> ADP [cytosol] + Cob(II)alamin [cytosol] + proton [cytosol] + hydrogenphosphate [cytosol] | several | - | - | -
CBZ_GLCtex: Carbamazepine Glucuronide diffusion extracellular to periplasm | Carbamazepine Glucuronide [extracellular space] <-> Carbamazepine Glucuronide [periplasm] | several | - | - | -
CBZ_GLCt2pp: Glucuronate transport in via proton symport Carbamazepine Glucuronide, periplasmatic | Carbamazepine Glucuronide [periplasm] + proton [periplasm] -> Carbamazepine Glucuronide [cytosol] + proton [cytosol] | several | - | - | -
CBZtepp: beta-glucuronidase reaction product export Carbamazepine, periplasmatic | Carbamazepine [cytosol] -> Carbamazepine [periplasm] | several | - | - | -
CBZtex: Carbamazepine diffusion extracellular to periplasm | Carbamazepine [extracellular space] <-> Carbamazepine [periplasm] | several | - | - | -
CD2abc1pp: cadmium transport out via ABC system, periplasmatic | ATP [cytosol] + Cadmium [cytosol] + Water [cytosol] -> ADP [cytosol] + Cadmium [periplasm] + proton [cytosol] + hydrogenphosphate [cytosol] | several | - | - | -
CD2tex: Cadmium diffusion extracellular to periplasm | Cadmium [extracellular space] <-> Cadmium [periplasm] | several | - | - | -
CD6168_GLCtex: CD6168 Glucuronide diffusion extracellular to periplasm | CD6168 Glucuronide [extracellular space] <-> CD6168 Glucuronide [periplasm] | several | - | - | -
CD6168_GLCt2pp: Glucuronate transport in via proton symport CD6168 Glucuronide, periplasmatic | CD6168 Glucuronide [periplasm] + proton [periplasm] -> CD6168 Glucuronide [cytosol] + proton [cytosol] | several | - | - | -
CD6168tepp: beta-glucuronidase reaction product export CD6168, periplasmatic | CD6168 [cytosol] -> CD6168 [periplasm] | several | - | - | -
CD6168tex: CD6168 diffusion extracellular to periplasm | CD6168 [extracellular space] <-> CD6168 [periplasm] | several | - | - | -
CGLYtex: L-cysteinylglycine diffusion extracellular to periplasm | L-cysteinylglycine [extracellular space] <-> L-cysteinylglycine [periplasm] | several | - | - | -
CGLYabcpp: L-cysteinylglycine transport via ABC system, periplasmatic | ATP [cytosol] + L-cysteinylglycine [periplasm] + Water [cytosol] -> ADP [cytosol] + L-cysteinylglycine [cytosol] + proton [cytosol] + hydrogenphosphate [cytosol] | several | - | - | -
CHLPHNCL_GLCtex: Chloramphenicol 3-Glucuronide diffusion extracellular to periplasm | Chloramphenicol 3-Glucuronide [extracellular space] <-> Chloramphenicol 3-Glucuronide [periplasm] | several | - | - | -
CHLPHNCL_GLCt2pp: Glucuronate transport in via proton symport Chloramphenicol 3-Glucuronide, periplasmatic | Chloramphenicol 3-Glucuronide [periplasm] + proton [periplasm] -> Chloramphenicol 3-Glucuronide [cytosol] + proton [cytosol] | several | - | - | -
CHLPHNCLtepp: beta-glucuronidase reaction product export Chloramphenicol, periplasmatic | Chloramphenicol [cytosol] -> Chloramphenicol [periplasm] | several | - | - | -
CHLPHNCLtex: Chloramphenicol diffusion extracellular to periplasm | Chloramphenicol [extracellular space] <-> Chloramphenicol [periplasm] | several | - | - | -
CHOLATEtex: Cholate diffusion extracellular to periplasm | Cholate [extracellular space] <-> Cholate [periplasm] | several | - | - | -
BIACt1pp: Bile acid transport, cholate, periplasmatic | Cholate [periplasm] + proton [periplasm] <-> Cholate [cytosol] + proton [cytosol] | several | - | - | -
CHOLtex: Choline diffusion extracellular to periplasm | Choline [extracellular space] <-> Choline [periplasm] | several | - | - | -
CHLt2rpp: choline transport via proton symport, reversible, periplasmatic | Choline [periplasm] + proton [periplasm] <-> Choline [cytosol] + proton [cytosol] | several | - | - | -
CITtex: Citrate diffusion extracellular to periplasm | Citrate [extracellular space] <-> Citrate [periplasm] | several | - | - | -
CITt7pp: Citrate transport via succinate antiport, periplasmatic | Citrate [periplasm] + Succinate [cytosol] <-> Citrate [cytosol] + Succinate [periplasm] | several | - | - | -
SUCCt2_2pp: succinate transport via proton symport (2 H), periplasmatic | 2 proton [periplasm] + Succinate [periplasm] -> 2 proton [cytosol] + Succinate [cytosol] | several | - | - | -
SUCCtpp: Succinate transport via diffusion, periplasmatic | Succinate [cytosol] <-> Succinate [periplasm] | several | - | - | -
SUCCt2_3pp: Succintate transport via proton symport (3 H), periplasmatic | 3 proton [periplasm] + Succinate [periplasm] -> 3 proton [cytosol] + Succinate [cytosol] | several | - | - | -
SUCCtex: Succinate diffusion extracellular to periplasm | Succinate [extracellular space] <-> Succinate [periplasm] | several | - | - | -
CLCXB_C_GLCtex: Carboxycelecoxib Glucuronide diffusion extracellular to periplasm | Carboxycelecoxib Glucuronide [extracellular space] <-> Carboxycelecoxib Glucuronide [periplasm] | several | - | - | -
CLCXB_C_GLCt2pp: Glucuronate transport in via proton symport Carboxycelecoxib Glucuronide, periplasmatic | Carboxycelecoxib Glucuronide [periplasm] + proton [periplasm] -> Carboxycelecoxib Glucuronide [cytosol] + proton [cytosol] | several | - | - | -
CLCXB_Ctepp: beta-glucuronidase reaction product export Carboxycelecoxib, periplasmatic | Carboxycelecoxib [cytosol] -> Carboxycelecoxib [periplasm] | several | - | - | -
CLCXB_Ctex: Carboxycelecoxib diffusion extracellular to periplasm | Carboxycelecoxib [extracellular space] <-> Carboxycelecoxib [periplasm] | several | - | - | -
CLCXB_GLCtex: Celecoxib Glucuronide diffusion extracellular to periplasm | Celecoxib Glucuronide [extracellular space] <-> Celecoxib Glucuronide [periplasm] | several | - | - | -
CLCXB_GLCt2pp: Glucuronate transport in via proton symport Celecoxib Glucuronide, periplasmatic | Celecoxib Glucuronide [periplasm] + proton [periplasm] -> Celecoxib Glucuronide [cytosol] + proton [cytosol] | several | - | - | -
CLCXBtepp: beta-glucuronidase reaction product export Celecoxib, periplasmatic | Celecoxib [cytosol] -> Celecoxib [periplasm] | several | - | - | -
CLCXBtex: Celecoxib diffusion extracellular to periplasm | Celecoxib [extracellular space] <-> Celecoxib [periplasm] | several | - | - | -
CLOBI_Ctepp: beta-glucuronidase reaction product export Clopidogrel Carboxylic Acid, periplasmatic | Clopidogrel Carboxylic Acid [cytosol] -> Clopidogrel Carboxylic Acid [periplasm] | several | - | - | -
CLOBI_Ctex: Clopidogrel Carboxylic Acid diffusion extracellular to periplasm | Clopidogrel Carboxylic Acid [extracellular space] <-> Clopidogrel Carboxylic Acid [periplasm] | several | - | - | -
CLOBI_GLCtex: Clopidogrel Acyl-Beta-D-Glucuronide diffusion extracellular to periplasm | Clopidogrel Acyl-Beta-D-Glucuronide [extracellular space] <-> Clopidogrel Acyl-Beta-D-Glucuronide [periplasm] | several | - | - | -
CLOBI_GLCt2pp: Glucuronate transport in via proton symport Clopidogrel Acyl-Beta-D-Glucuronide, periplasmatic | Clopidogrel Acyl-Beta-D-Glucuronide [periplasm] + proton [periplasm] -> Clopidogrel Acyl-Beta-D-Glucuronide [cytosol] + proton [cytosol] | several | - | - | -
CLtex: Chloride diffusion extracellular to periplasm | Chloride [extracellular space] <-> Chloride [periplasm] | several | - | - | -
r2137pp: Major Facilitator(MFS) TCDB:2.A.1.14.6, periplasmatic | Chloride [periplasm] <-> Chloride [cytosol] | several | - | - | -
CO2tex: carbon dioxide diffusion extracellular to periplasm | Carbon dioxide [extracellular space] <-> Carbon dioxide [periplasm] | several | - | - | -
CO2tpp: CO2 Transporter via Diffusion, periplasmatic | Carbon dioxide [periplasm] <-> Carbon dioxide [cytosol] | several | - | - | -
COBALT2tex: Co2+ diffusion extracellular to periplasm | Co2+ [extracellular space] <-> Co2+ [periplasm] | several | - | - | -
COBALTt5pp: cobalt transport in/out via permease (no H+), periplasmatic | Co2+ [cytosol] <-> Co2+ [periplasm] | several | - | - | -
CRNtex: L-Carnitine diffusion extracellular to periplasm | L-Carnitine [extracellular space] <-> L-Carnitine [periplasm] | several | - | - | -
CRNt7pp: Carnitine/butyrobetaine antiporter, periplasmatic | L-Carnitine [periplasm] + gamma-butyrobetaine [cytosol] <-> L-Carnitine [cytosol] + gamma-butyrobetaine [periplasm] | several | - | - | -
GBBTNtex: gamma-butyrobetaine diffusion extracellular to periplasm | gamma-butyrobetaine [extracellular space] <-> gamma-butyrobetaine [periplasm] | several | - | - | -
CRVSM1tepp: beta-glucuronidase reaction product export cerivastatin-M1, periplasmatic | cerivastatin-M1 [cytosol] -> cerivastatin-M1 [periplasm] | several | - | - | -
CRVSM1tex: cerivastatin-M1 diffusion extracellular to periplasm | cerivastatin-M1 [extracellular space] <-> cerivastatin-M1 [periplasm] | several | - | - | -
CRVSM23tepp: beta-glucuronidase reaction product export cerivastatin-M23, periplasmatic | cerivastatin-M23 [cytosol] -> cerivastatin-M23 [periplasm] | several | - | - | -
CRVSM23tex: cerivastatin-M23 diffusion extracellular to periplasm | cerivastatin-M23 [extracellular space] <-> cerivastatin-M23 [periplasm] | several | - | - | -
CSNtex: cytosine diffusion extracellular to periplasm | cytosine [extracellular space] <-> cytosine [periplasm] | several | - | - | -
CSNt2pp: cytosine transport in via proton symport, periplasmatic | cytosine [periplasm] + proton [periplasm] -> cytosine [cytosol] + proton [cytosol] | several | - | - | -
CTBTtex: crotonobetaine diffusion extracellular to periplasm | crotonobetaine [extracellular space] <-> crotonobetaine [periplasm] | several | - | - | -
CTBTtpp: Crotonobetaine transport, periplasmatic | crotonobetaine [cytosol] -> crotonobetaine [periplasm] | several | - | - | -
CU2tex: Cu2+ diffusion extracellular to periplasm | Cu2+ [extracellular space] <-> Cu2+ [periplasm] | several | - | - | -
Cuabcpp: Copper transport via ABC system, periplasmatic | ATP [cytosol] + Cu2+ [periplasm] + Water [cytosol] -> ADP [cytosol] + Cu2+ [cytosol] + proton [cytosol] + hydrogenphosphate [cytosol] | several | - | - | -
Cut1pp: Copper export via ATPase, periplasmatic | ATP [cytosol] + Cu2+ [cytosol] + Water [cytosol] -> ADP [cytosol] + Cu2+ [periplasm] + proton [cytosol] + hydrogenphosphate [cytosol] | several | - | - | -
CVM1GLUCtex: cerivastatin-M1-glucuronide diffusion extracellular to periplasm | cerivastatin-M1-glucuronide [extracellular space] <-> cerivastatin-M1-glucuronide [periplasm] | several | - | - | -